Transport, Vacuolar in an organism or community that the file does not name
Subsystem of strep_therm (SystemsBioinformatics/dynamic-community-fba), a genome-scale metabolic model of an organism or community that the file does not name. It holds 5 reactions and 1 gene.
The model file names no subsystems; reactions are grouped by the subsystem or pathway that their identifiers have in BiGG, VMH, KEGG or MetaCyc, so a group may be only a fragment of its pathway.

1. L-isoeucine transport inout via proton symport
   H [extracellular] + L Isoleucine [extracellular] ⇌ H [cytoplasm] + L Isoleucine [cytoplasm]
   Genes: CH8_1429

2. L-leucine transport inout via proton symport
   H [extracellular] + L Leucine [extracellular] ⇌ H [cytoplasm] + L Leucine [cytoplasm]
   Genes: CH8_1429

3. L-histidine transport in via proton symport
   H [extracellular] + L Histidine [extracellular] ⇌ H [cytoplasm] + L Histidine [cytoplasm]

4. L-lysine transport inout via proton symport
   H [extracellular] + L Lysine [extracellular] ⇌ H [cytoplasm] + L Lysine [cytoplasm]

5. L-tyrosine transport inout via proton symport
   H [extracellular] + L Tyrosine [extracellular] ⇌ H [cytoplasm] + L Tyrosine [cytoplasm]